De Novo Triacylglycerol Biosynthesis TG(22:0/24:1(15Z)/20:4(8Z,11Z,14Z,17Z)) (PW135854)

Organism: Mus musculus
Category: Metabolic
Propagated by homology from PW020679

Summary:
A triglyceride (TG, triacylglycerol, TAG, or triacylglyceride) is an ester derived from glycerol and three fatty acids. Triglycerides are the main constituents of body fat in humans and other animals, as well as vegetable fat. They are also present in the blood to enable the bidirectional transference of adipose fat and blood glucose from the liver, and are a major component of human skin oils. (Wikipedia) De novo biosynthesis of triglycerides is also known as the phosphatidic acid pathway, and it is mainly associated with the liver and adipose tissue. All membrane-localized enzymes are coloured dark green in the image. First, dihydroxyacetone phosphate (or glycerone phosphate) from glycolysis is used by the cytosolic enzyme glycerol-3-phosphate dehydrogenase [NAD(+)] to synthesize sn-glycerol 3-phosphate. Second, the mitochondrial outer membrane enzyme glycerol-3-phosphate acyltransferase esterifies an acyl-group to the sn-1 position of sn-glycerol 3-phosphate to form 1-acyl-sn-glycerol 3-phosphate (lysophosphatidic acid or LPA). The next three steps are localized to the endoplasmic reticulum membrane. The enzyme 1-acyl-sn-glycerol-3-phosphate acyltransferase converts LPA into phosphatidic acid (1,2-diacyl-sn-glycerol 3-phosphate) by esterifying an acyl-group to the sn-2 position of the glycerol backbone. Next, magnesium-dependent phosphatidate phosphatase catalyzes the conversion of phosphatidic acid into diacylglycerol. Last, the enzyme diacylglycerol O-acyltransferase synthesizes triacylglycerol from diacylglycerol and a fatty acyl-CoA.

Proteins:
Glycerol-3-phosphate dehydrogenase [NAD(+)], cytoplasmic (Gpd1, P13707)

Metabolites:
Coenzyme A; DG(22:0/24:1(15Z)/0:0); Dihydroxyacetone phosphate; Docosanoyl-CoA; Eicosatetraenoyl-CoA; Glycerol 3-phosphate; Hydrogen Ion; LysoPA(22:0/0:0); NAD; NADH; Nervonoyl-CoA; PA(22:0/24:1(15Z)); Phosphate; TG(22:0/24:1(15Z)/20:4(8Z,11Z,14Z,17Z)); Water

Reactions among these elements:
1. Dihydroxyacetone phosphate + NADH => Glycerol 3-phosphate + NAD; catalyst: Glycerol-3-phosphate dehydrogenase [NAD(+)], cytoplasmic (Gpd1)
2. Docosanoyl-CoA + Glycerol 3-phosphate => Coenzyme A + LysoPA(22:0/0:0); catalyst: Glycerol-3-phosphate acyltransferase (Gpam)
3. LysoPA(22:0/0:0) + Nervonoyl-CoA => Coenzyme A + PA(22:0/24:1(15Z)); catalyst: 1-Acyl-sn-glycerol-3-phosphate acyltransferase (Agpat2)
4. PA(22:0/24:1(15Z)) + Water => DG(22:0/24:1(15Z)/0:0) + Phosphate; catalyst: Phosphatidate phosphatase (Lpin1)
5. DG(22:0/24:1(15Z)/0:0) + Eicosatetraenoyl-CoA => TG(22:0/24:1(15Z)/20:4(8Z,11Z,14Z,17Z)) + Coenzyme A; catalyst: Diacylglycerol O-acyltransferase